Alanine, aspartate and glutamate metabolism in Lacticaseibacillus rhamnosus
Subsystem of Lactobacillus rhamnosus K32 (Tjmoutinho/Lactobacillus), a genome-scale metabolic model of Lacticaseibacillus rhamnosus. It holds 12 reactions and 14 genes.
The model file names no subsystems; reactions are grouped by the subsystem or pathway that their identifiers have in BiGG, VMH, KEGG or MetaCyc, so a group may be only a fragment of its pathway.

1. Succinate-semialdehyde:NADP+ oxidoreductase, EC 1.2.1.16, 1.2.1.79
   H2O + NADP + 4-Oxobutanoate => NADPH + Succinate + 2 H+  (cytosol)
   Genes: 1300223_._3_._peg_._2350

2. N-Acetyl-L-aspartate amidohydrolase, EC 3.5.1.15
   H2O + N-Acetyl-L-aspartate <=> Acetate + L-Aspartate  (cytosol)
   Genes: 1300223_._3_._peg_._913

3. L-Aspartate:2-oxoglutarate aminotransferase, EC 2.6.1.1
   2-Oxoglutarate + L-Aspartate <=> L-Glutamate + Oxaloacetate  (cytosol)
   Genes: 1300223_._3_._peg_._219 or 1300223_._3_._peg_._2773 or 1300223_._3_._peg_._789

4. L-Glutamate:ammonia ligase (ADP-forming), EC 6.3.1.2
   ATP + NH3 + L-Glutamate => ADP + Phosphate + L-Glutamine + H+  (cytosol)
   Genes: 1300223_._3_._peg_._382

5. L-Glutamate:NADP+ oxidoreductase (transaminating), EC 1.4.1.13
   NADP + 2 L-Glutamate <=> NADPH + 2-Oxoglutarate + L-Glutamine + H+  (cytosol)
   Genes: 1300223_._3_._peg_._724 and 1300223_._3_._peg_._725

6. L-Glutamate:NADP+ oxidoreductase (deaminating), EC 1.4.1.3, 1.4.1.4
   H2O + NADP + L-Glutamate <=> NADPH + NH3 + 2-Oxoglutarate + H+  (cytosol)
   Genes: 1300223_._3_._peg_._2587

7. L-Citrulline:L-aspartate ligase (AMP-forming), EC 6.3.4.5
   ATP + L-Aspartate + Citrulline <=> PPi + AMP + 2 H+ + L-Argininosuccinate  (cytosol)
   Genes: 1300223_._3_._peg_._857

8. 2-(Nomega-L-arginino)succinate arginine-lyase (fumarate-forming), EC 4.3.2.1
   L-Argininosuccinate <=> L-Arginine + Fumarate  (cytosol)
   Genes: 1300223_._3_._peg_._856

9. L-Aspartate ammonia-lyase, EC 3.5.1.38, 4.3.1.1
   L-Aspartate <=> NH3 + Fumarate  (cytosol)
   Genes: 1300223_._3_._peg_._642

10. Succinate-semialdehyde:NAD+ oxidoreductase, EC 1.2.1.16, 1.2.1.24
   H2O + NAD + 4-Oxobutanoate => NADH + Succinate + 2 H+  (cytosol)
   Genes: 1300223_._3_._peg_._2350

11. Carbon-dioxide:ammonia ligase (ADP-forming,carbamate-phosphorylating), EC 6.3.4.16, 6.3.4.16-
   H2O + 2 ATP + CO2 + NH3 <=> 2 ADP + Phosphate + 3 H+ + Carbamoylphosphate  (cytosol)
   Genes: 1300223_._3_._peg_._1076

12. L-Asparagine amidohydrolase, EC 3.5.1.1, 3.5.1.38
   H2O + L-Asparagine => NH3 + L-Aspartate  (cytosol)
   Genes: 1300223_._3_._peg_._2064

Genes: 1300223_._3_._peg_._2350, 1300223_._3_._peg_._856, 1300223_._3_._peg_._913, 1300223_._3_._peg_._382, 1300223_._3_._peg_._1076, 1300223_._3_._peg_._2587, 1300223_._3_._peg_._219, 1300223_._3_._peg_._2773, 1300223_._3_._peg_._789, 1300223_._3_._peg_._857, 1300223_._3_._peg_._724, 1300223_._3_._peg_._725, 1300223_._3_._peg_._2064, 1300223_._3_._peg_._642